A KEGG organism pathway
Organism: Streptococcus agalactiae CJB111 (Prokaryotes > Bacteria > Bacilli > Streptococcus)
Genes are placed on KEGG's reference pathway by orthology. The organism may not use every step.

## Reaction sequence 1
(1) Tetrahydrofolate <=> 5,10-Methylenetetrahydrofolate. 5,10-Methylenetetrahydrofolate + Glycine + H2O <=> Tetrahydrofolate + L-Serine (R00945, EC 2.1.2.1). Catalysed by glycine hydroxymethyltransferase: ID870_04010.
(2) 5,10-Methylenetetrahydrofolate <=> 5,10-Methenyltetrahydrofolate. 5,10-Methylenetetrahydrofolate + NADP+ <=> 5,10-Methenyltetrahydrofolate + NADPH (R01220, EC 1.5.1.5). Catalysed by methylenetetrahydrofolate dehydrogenase (NADP+) / methenyltetrahydrofolate cyclohydrolase: ID870_06800.
(3) 5,10-Methenyltetrahydrofolate <=> 10-Formyltetrahydrofolate. 5,10-Methenyltetrahydrofolate + H2O <=> 10-Formyltetrahydrofolate + H+ (R01655, EC 3.5.4.9). Catalysed by methylenetetrahydrofolate dehydrogenase (NADP+) / methenyltetrahydrofolate cyclohydrolase: ID870_06800.
(4) 10-Formyltetrahydrofolate <=> Tetrahydrofolate. Tetrahydrofolate + Formate + ATP <=> ADP + Orthophosphate + 10-Formyltetrahydrofolate (R00943, EC 6.3.4.3). Catalysed by formate--tetrahydrofolate ligase: ID870_04095.

## Further reactions
L-Methionine => S-Adenosyl-L-methionine. Orthophosphate + Diphosphate + S-Adenosyl-L-methionine <=> ATP + L-Methionine + H2O (R00177, EC 2.5.1.6). Catalysed by S-adenosylmethionine synthetase: ID870_05130, ID870_06235.
5-Methyltetrahydrofolate <=> Tetrahydrofolate. 5-Methyltetrahydrofolate + L-Homocysteine <=> Tetrahydrofolate + L-Methionine (R00946, EC 2.1.1.13). Catalysed by methionine synthase / methylenetetrahydrofolate reductase (NADH): ID870_10450.
5,10-Methylenetetrahydrofolate <=> Dihydrofolate. dUMP + 5,10-Methylenetetrahydrofolate <=> Dihydrofolate + dTMP (R02101, EC 2.1.1.45). Catalysed by thymidylate synthase: ID870_03070.
Dihydrofolate <=> Tetrahydrofolate. Tetrahydrofolate + NAD+ <=> Dihydrofolate + NADH + H+ (R00936, EC 1.5.1.3). Catalysed by dihydrofolate reductase: ID870_03075.
Dihydrofolate <=> Tetrahydrofolate. Tetrahydrofolate + NADP+ <=> Dihydrofolate + NADPH + H+ (R00939, EC 1.5.1.3). Catalysed by dihydrofolate reductase: ID870_03075.
5,10-Methylenetetrahydrofolate => 5-Methyltetrahydrofolate. 5-Methyltetrahydrofolate + NAD+ <=> 5,10-Methylenetetrahydrofolate + NADH + H+ (R07168, EC 1.5.1.54). Catalysed by methionine synthase / methylenetetrahydrofolate reductase (NADH): ID870_10450.
Folinic acid => 5,10-Methenyltetrahydrofolate. ATP + Folinic acid + H+ <=> ADP + Orthophosphate + 5,10-Methenyltetrahydrofolate (R02301, EC 6.3.3.2). Catalysed by 5-formyltetrahydrofolate cyclo-ligase: ID870_07310.
5,10-Methenyltetrahydrofolate => Tetrahydrofolate. 5'-Phosphoribosylglycinamide + 5,10-Methenyltetrahydrofolate + H2O <=> 5'-Phosphoribosyl-N-formylglycinamide + Tetrahydrofolate (R04326, EC 2.1.2.2). Catalysed by phosphoribosylglycinamide formyltransferase 1: purN (ID870_09400).
10-Formyltetrahydrofolate <=> Tetrahydrofolate. 10-Formyltetrahydrofolate + 5'-Phosphoribosylglycinamide <=> Tetrahydrofolate + 5'-Phosphoribosyl-N-formylglycinamide (R04325, EC 2.1.2.2). Catalysed by phosphoribosylglycinamide formyltransferase 1: purN.
10-Formyltetrahydrofolate <=> Tetrahydrofolate. 10-Formyltetrahydrofolate + 1-(5'-Phosphoribosyl)-5-amino-4-imidazolecarboxamide <=> Tetrahydrofolate + 1-(5'-Phosphoribosyl)-5-formamido-4-imidazolecarboxamide (R04560, EC 2.1.2.3). Catalysed by phosphoribosylaminoimidazolecarboxamide formyltransferase / IMP cyclohydrolase: purH (ID870_09390).
L-Homocysteine => L-Methionine. S-Methyl-L-methionine + L-Homocysteine <=> 2 L-Methionine (R11063, EC 2.1.1.10). Catalysed by homocysteine S-methyltransferase: mmuM (ID870_03110).
Folate => Tetrahydrofolate. Tetrahydrofolate + 2 NAD+ <=> Folate + 2 NADH + 2 H+ (R00937, EC 1.5.1.3). Catalysed by dihydrofolate reductase: ID870_03075.
Folate => Tetrahydrofolate. Tetrahydrofolate + 2 NADP+ <=> Folate + 2 NADPH + 2 H+ (R00940, EC 1.5.1.3). Catalysed by dihydrofolate reductase: ID870_03075.
Folate <=> Dihydrofolate. Dihydrofolate + NAD+ <=> Folate + NADH + H+ (R02235, EC 1.5.1.3). Catalysed by dihydrofolate reductase: ID870_03075.
Folate <=> Dihydrofolate. Dihydrofolate + NADP+ <=> Folate + NADPH + H+ (R02236, EC 1.5.1.3). Catalysed by dihydrofolate reductase: ID870_03075.

## Other genes on the map
lpdA (ID870_04880): dihydrolipoyl dehydrogenase [K00382; EC 1.8.1.4]

The pathway described above: One carbon pool by folate - Streptococcus agalactiae CJB111
KEGG pathway sagj00670
Class: Metabolism > Metabolism of cofactors and vitamins

## Modules complete in this genome
C1-unit interconversion, prokaryotes (M00140)
